Lplantarum.tcds.top4.gramPosN.cim8.manual (NoraBeier/cAAMsGEMs_of_SIHUMIx): Cell wall
Organism: an organism or community that the file does not name
8 reactions and 6 genes.
The model file names no subsystems; reactions are grouped by the subsystem or pathway that their identifiers have in BiGG, VMH, KEGG or MetaCyc, so a group may be only a fragment of its pathway.

1. Lipoteichoic acid synthesis  n24   linked  glucose substituted
   2400 CDPglycerol + Diglucosyl 1 2 diacylglycerol + 2400 UDPglucose → 2400 CMP + 4800 H+ + Lipoteichoic acid n24 linked glucose substituted + 2400 UDP  (cytosol)

2. Lipoteichoic acid synthesis  n24   linked  N acetylglucosamine substituted
   2400 CDPglycerol + Diglucosyl 1 2 diacylglycerol + 2400 UDP-N-acetyl-D-glucosamine → 2400 CMP + 4800 H+ + Lipoteichoic acid n24 linked N acetyl D glucosamine + 2400 UDP  (cytosol)

3. Lipoteichoic acid synthesis  n24   unliked  D alanine substituted
   2400 D-Alanine + 2400 ATP + 2400 CDPglycerol + Diglucosyl 1 2 diacylglycerol + 2400 H2O → 2400 AMP + 2400 CMP + 4800 H+ + Lipoteichoic acid n24 linked D alanine substituted + 2400 Diphosphate  (cytosol)
   Genes: lcl_CP039121_1_prot_QMW83219_1_1746 and lcl_CP039121_1_prot_QMW83221_1_1748

4. Lipoteichoic acid synthesis  n24   linked  unsubstituted
   2400 CDPglycerol + Diglucosyl 1 2 diacylglycerol → 2400 CMP + 2400 H+ + Lipoteichoic acid n24 linked unsubstituted  (cytosol)

5. Peptidoglycan subunit synthesis
   Undecaprenyl-diphospho-N-acetylmuramoyl-(N-acetylglucosamine)-L-ala-D-glu-meso-2,6-diaminopimeloyl-D-ala-D-ala → H+ + Peptidoglycan subunit of Bacillus subtilis + Undecaprenyl diphosphate  (cytosol)

6. Glycerol teichoic acid  n45   unlinked  unsubstituted
   45 CDPglycerol + UDP-N-acetyl-D-glucosamine + UDP-N-acetyl-D-mannosamine → 45 CMP + Glycerol teichoic acid n45 unlinked unsubstituted + 46 H+ + UDP + UMP  (cytosol)
   Genes: lcl_CP039121_1_prot_QMW83201_1_1728 and lcl_CP039121_1_prot_QMW84010_1_2589 and lcl_CP039121_1_prot_QMW84175_1_2767 and lcl_CP039121_1_prot_QMW84176_1_2768

7. Glycerol teichoic acid  n45   unlinked  D ala substituted
   45 D-Alanine + 45 ATP + 45 CDPglycerol + 45 H2O + UDP-N-acetyl-D-glucosamine + UDP-N-acetyl-D-mannosamine → 45 AMP + 45 CMP + Glycerol teichoic acid n45 unlinked D ala substituted + 91 H+ + 45 Diphosphate + UDP + UMP  (cytosol)
   Genes: lcl_CP039121_1_prot_QMW83201_1_1728 and lcl_CP039121_1_prot_QMW83219_1_1746 and lcl_CP039121_1_prot_QMW83221_1_1748 and lcl_CP039121_1_prot_QMW84010_1_2589 and lcl_CP039121_1_prot_QMW84175_1_2767 and lcl_CP039121_1_prot_QMW84176_1_2768

8. Glycerol teichoic acid  n45   unlinked  glucose substituted
   45 CDPglycerol + H2O + UDP-N-acetyl-D-glucosamine + UDP-N-acetyl-D-mannosamine + 45 UDPglucose → 45 CMP + Glycerol teichoic acid n45 unlinked glucose substituted + 91 H+ + 46 UDP + UMP  (cytosol)
   Genes: lcl_CP039121_1_prot_QMW83201_1_1728 and lcl_CP039121_1_prot_QMW84010_1_2589 and lcl_CP039121_1_prot_QMW84175_1_2767 and lcl_CP039121_1_prot_QMW84176_1_2768